Transport in Bacillus subtilis subsp. subtilis str. 168
Subsystem of Bacillus_subtilis_subsp._subtilis_str._168_SEED_model (yw595/SEED), a genome-scale metabolic model of Bacillus subtilis subsp. subtilis str. 168. It holds 74 reactions and 105 genes.
The model file names no subsystems; reactions are grouped by the subsystem or pathway that their identifiers have in BiGG, VMH, KEGG or MetaCyc, so a group may be only a fragment of its pathway.

- ATP [cytosol] + ACTN [extracellular] => ADP [cytosol] + Phosphate [cytosol] + ACTN [cytosol]. rxn11048, encoded by peg.3048 and peg.3047 and peg.3046 and peg.3045 and peg.3044.
- H+ [extracellular] + Adenine [extracellular] <=> H+ [cytosol] + Adenine [cytosol]. adenine transport in via proton symport, encoded by pbuEpeg.580.
- H+ [extracellular] + Allantoin [extracellular] <=> H+ [cytosol] + Allantoin [cytosol]. allantoin transport in via proton symport, encoded by pucIpeg.3654.
- ATP [cytosol] + L-Arabinose [extracellular] => ADP [cytosol] + Phosphate [cytosol] + L-Arabinose [cytosol]. rxn11063, encoded by peg.2877 and peg.2876.
- H+ [extracellular] + L-Arabinose [extracellular] <=> H+ [cytosol] + L-Arabinose [cytosol]. L-arabinose transport via proton symport, encoded by peg.3402.
- Ursin [extracellular] + BglP-EIIBC-phosphate [cytosol] <=> Arbutin-6P [cytosol] + BglP-EIIBC [cytosol]. rxn11066, encoded by peg.3932.
- Salicin [extracellular] + BglP-EIIBC-phosphate [cytosol] <=> Salicin-6P [cytosol] + BglP-EIIBC [cytosol]. rxn11179, encoded by peg.3932.
- L-Aspartate [extracellular] + H+ [extracellular] <=> L-Aspartate [cytosol] + H+ [cytosol]. Aspartate-H+ symport, encoded by peg.235.
- ATP [cytosol] + L-Cystine [extracellular] => L-Cystine [cytosol] + ADP [cytosol] + Phosphate [cytosol]. rxn11080 (EC 3.A.1.3.-), encoded by (tcyA and tcyB and tcyCpeg.362 and peg.361 and peg.360) or (tcyJ and tcyK and tcyL and tcyM and tcyNpeg.2941 and peg.2940 and peg.2939 and peg.2938 and ytmN).
- H+ [extracellular] + Cystine [extracellular] <=> Cytidine [cytosol]. rxn11081, encoded by tcyPpeg.913.
- H+ [extracellular] + Cytidine [extracellular] <=> H+ [cytosol] + Cytidine [cytosol]. Cytidine ion-coupled transport, encoded by peg.3946.
- H+ [extracellular] + Deoxycytidine [extracellular] <=> H+ [cytosol] + Deoxycytidine [cytosol]. Deoxycytidine ion-coupled transport, encoded by peg.3946.
- H+ [extracellular] + Deoxyuridine [extracellular] <=> H+ [cytosol] + Deoxyuridine [cytosol]. deoxyuridine transport in via proton symport, encoded by peg.3946.
- D-Fructose [extracellular] + Lev-EIIBCD-phosphate [cytosol] <=> D-fructose-6-phosphate [cytosol] + Lev-EIIBCD [cytosol]. rxn11096, encoded by peg.2710 and peg.2709 and peg.2708 and peg.2707.
- D-Mannose [extracellular] + Lev-EIIBCD-phosphate [cytosol] <=> D-mannose-6-phosphate [cytosol] + Lev-EIIBCD [cytosol]. rxn11143, encoded by peg.2710 and peg.2709 and peg.2708 and peg.2707.
- D-Mannose [extracellular] + Man-EIIBC-phosphate [cytosol] <=> D-mannose-6-phosphate [cytosol] + Man-EIIBC [cytosol]. rxn11144, encoded by manP.
- D-Fructose [extracellular] + FruA-EIIBC-phosphate [cytosol] <=> D-fructose-1-phosphate [cytosol] + FruA-EIIBC [cytosol]. rxn11097, encoded by peg.1442.
- H+ [extracellular] + Fumarate [extracellular] <=> H+ [cytosol] + Fumarate [cytosol]. fumarate transport in/out via proton symport (EC 2.A.56.-.-), encoded by dctP.
- H+ [extracellular] + Galactose [extracellular] <=> H+ [cytosol] + Galactose [cytosol]. rxn11099, encoded by peg.3402.
- H+ [extracellular] + galacturonate [extracellular] <=> H+ [cytosol] + D-Galacturonate [cytosol]. rxn11100, encoded by exuT.
- ATP [cytosol] + L-Glutamine [extracellular] => ADP [cytosol] + Phosphate [cytosol] + L-Glutamine [cytosol]. rxn11101 (EC 3.6.3.21, 7.4.2.1), encoded by peg.2745 and peg.2746 and peg.2747 and peg.2748.
- L-Glutamine [extracellular] + H+ [extracellular] <=> L-Glutamine [cytosol] + H+ [cytosol]. L-glutamine reversible transport via proton symport, encoded by (glnTpeg.243) or (X5).
- H+ [extracellular] + Glycerol-3-phosphate [extracellular] <=> H+ [cytosol] + Glycerol-3-phosphate [cytosol]. glycerol-3-phosphate transport in via proton symport, encoded by peg.215.
- L-Glutamate [extracellular] + H+ [extracellular] <=> L-Glutamate [cytosol] + H+ [cytosol]. GLUt2, encoded by peg.235.
- L-Glutamate [extracellular] + H+ [extracellular] + Na(2+) [extracellular] => L-Glutamate [cytosol] + H+ [cytosol] + Na(2+) [cytosol]. rxn11102, encoded by peg.1022.
- D-Glucose [extracellular] + PtsG-EIIBC-phosphate [cytosol] <=> D-glucose-6-phosphate [cytosol] + PtsG-EIIBC [cytosol]. rxn11104, encoded by peg.1391.
- H+ [extracellular] + Glucuronate [extracellular] <=> H+ [cytosol] + Glucuronate [cytosol]. glucuronate transport in via proton symport (EC 2.A.1.14.-), encoded by exuT.
- H+ [extracellular] + GLCN [extracellular] <=> H+ [cytosol] + GLCN [cytosol]. D-gluconate transport via proton symport, encoded by peg.4013.
- H+ [extracellular] + Guanine [extracellular] <=> H+ [cytosol] + Guanine [cytosol]. Guanine ion-coupled transport, encoded by pbuG.
- H+ [extracellular] + HYXN [extracellular] <=> H+ [cytosol] + HYXN [cytosol]. Hypoxanthine ion-coupled transport, encoded by pbuG.
- H+ [extracellular] + HYXN [extracellular] <=> H+ [cytosol] + HYXN [cytosol]. Hypoxanthine ion-coupled transport, encoded by pbuG.
- H+ [extracellular] + Isoleucine [extracellular] <=> H+ [cytosol] + L-Isoleucine [cytosol]. branched chain amino acid permease, encoded by peg.946.
- H+ [extracellular] + L-Inositol [extracellular] <=> H+ [cytosol] + L-Inositol [cytosol]. inositol transport in via proton symport, encoded by (peg.3976) or (iolTpeg.623).
- H+ [extracellular] + L-Inositol [extracellular] <=> H+ [cytosol] + L-Inositol [cytosol]. inositol transport in via proton symport, encoded by (peg.3976) or (iolTpeg.623).
- H+ [extracellular] + 2-keto-3-deoxygluconate [extracellular] <=> H+ [cytosol] + 2-keto-3-deoxygluconate [cytosol]. 2-dehydro-3-deoxy-D-gluconate transport via proton symport, reversible, encoded by peg.2214.
- H+ [extracellular] + Leucine [extracellular] <=> H+ [cytosol] + L-Leucine [cytosol]. branched chain amino acid permease, encoded by peg.946.
- Lichenan [extracellular] + Lic-EIIBC-phosphate [cytosol] <=> Lic-EIIBC [cytosol] + lichenan 6-phoshate [cytosol]. rxn11127, encoded by peg.3863.
- H+ [extracellular] + L-Malate [extracellular] <=> H+ [cytosol] + L-Malate [cytosol]. L-malate transport in via proton symport (EC 2.A.56.-.-), encoded by cimH.
- 2 H+ [extracellular] + L-Malate [extracellular] + Na+_Na [cytosol] + Lactate [cytosol] <=> 2 H+ [cytosol] + L-Malate [cytosol] + Na+_Na [extracellular] + Lactate [extracellular]. rxn11137, encoded by mleN.
- L-Malate [extracellular] + Na+_Na [extracellular] <=> L-Malate [cytosol] + Na+_Na [cytosol]. Na+/malate symporter, encoded by (maeN) or (peg.757).
- H+ [extracellular] + Lactate [extracellular] <=> H+ [cytosol] + Lactate [cytosol]. rxn11116, encoded by peg.307.
- L-Malate [extracellular] + Mal-EIIBC-phosphate [cytosol] <=> maltose-6-phosphate [cytosol] + Mal-EIIBC [cytosol]. rxn11136, encoded by malPpeg.820.
- ATP [cytosol] + Maltodextrin [extracellular] => ADP [cytosol] + Phosphate [cytosol] + Maltodextrin [cytosol]. rxn11140, encoded by mdxE and mdxF and mdxG and peg.3886.
- H+ [extracellular] + D-Mannose [extracellular] <=> H+ [cytosol] + D-Mannose [cytosol]. D-mannose transport in via proton symport, encoded by glcP.
- D-Mannitol [extracellular] + Mani-EIIBC-phosphate [cytosol] <=> D-mannitol-1-phosphate [cytosol] + Mani-EIIBC [cytosol]. rxn11147, encoded by peg.399.
- ATP [cytosol] + L-Methionine [extracellular] => ADP [cytosol] + Phosphate [cytosol] + L-Methionine [cytosol]. rxn11151 (EC 3.6.3.22), encoded by metN and metP and metQ.
- L-Methionine [extracellular] + H+ [extracellular] <=> L-Methionine [cytosol] + H+ [cytosol]. L-methionine reversible transport via proton symport, encoded by peg.946.
- NH3 [extracellular] + H+ [extracellular] => NH3 [cytosol] + H+ [cytosol]. rxn11158, encoded by peg.3658 and peg.3659.
- NH3 [extracellular] <=> NH3 [cytosol]. Ammonia transport via diffusion, encoded by unknown gene.
- H+ [extracellular] + Nitrate [extracellular] <=> H+ [cytosol] + Nitrate [cytosol]. nitrate transport in via proton symport, encoded by peg.334.
- H+ [extracellular] + Nitrite [extracellular] <=> H+ [cytosol] + Nitrite [cytosol]. nitrite transport in via proton symport, encoded by nirCpeg.3811.
- H+ [extracellular] + Nitrite [extracellular] <=> H+ [cytosol] + Nitrite [cytosol]. nitrite transport in via proton symport, encoded by nirCpeg.3811.
- H+ [extracellular] + Proline [extracellular] <=> H+ [cytosol] + L-Proline [cytosol]. rxn11167, encoded by (putP) or (peg.667).
- ATP [cytosol] + Ribose [extracellular] => ADP [cytosol] + Phosphate [cytosol] + D-Ribose [cytosol]. rxn11176, encoded by peg.3601 and peg.3603 and peg.3602 and peg.3600.
- H+ [extracellular] + Sorbitol [extracellular] <=> H+ [cytosol] + Sorbitol [cytosol]. D-sorbitol transport in via proton symport, encoded by gutP.
- Succinate [extracellular] + H+ [extracellular] <=> Succinate [cytosol] + H+ [cytosol]. succinate transporter in/out via proton symport (EC 2.A.56.-.-), encoded by dctP.
- Sucrose [extracellular] + SacP-EIIBC-phosphate [cytosol] <=> 6-Phosphosucrose [cytosol] + SacP-EIIBC [cytosol]. rxn11181, encoded by peg.3810.
- Sulfate [extracellular] + H+ [extracellular] <=> Sulfate [cytosol] + H+ [cytosol]. sulfate transport in via proton symport (EC 2.A.53.-.-), encoded by cysP.
- ATP [cytosol] + sulfonate [extracellular] => ADP [cytosol] + Phosphate [cytosol] + sulfonate [cytosol]. rxn11182, encoded by ssuA and ssuB and ssuC.
- TRHL [extracellular] + Tre-EIIBC-phosphate [cytosol] <=> Trehalose 6-phosphate [cytosol] + Tre-EIIBC [cytosol]. rxn11188, encoded by peg.780.
- L-Tryptophan [extracellular] + H+ [extracellular] <=> L-Tryptophan [cytosol] + H+ [cytosol]. L-tryptophan transport in via proton symport (EC 2.A.3.1.-), encoded by trpPpeg.1001.
- H+ [extracellular] + Urate [extracellular] <=> H+ [cytosol] + Urate [cytosol]. Uric acid permease, encoded by (pucKpeg.3250) or (pucJpeg.3249).
- H+ [extracellular] + Uracil [extracellular] <=> H+ [cytosol] + Uracil [cytosol]. Uracil ion-coupled transport (EC 2.A.40.-.-), encoded by peg.1550.
- H+ [extracellular] + Uridine [extracellular] <=> H+ [cytosol] + Uridine [cytosol]. Uridine ion-coupled transport, encoded by peg.3946.
- H+ [extracellular] + Valine [extracellular] <=> H+ [cytosol] + L-Valine [cytosol]. branched chain amino acid permease, encoded by peg.946.
- H+ [extracellular] + XAN [extracellular] <=> H+ [cytosol] + XAN [cytosol]. Xanthine ion-coupled transport (EC 2.A.40.-.-), encoded by peg.2211.
- H+ [extracellular] + Xylose [extracellular] <=> H+ [cytosol] + Xylose [cytosol]. D-xylose transport in via proton symport, encoded by peg.3402.
- Ca2+ [extracellular] + Citrate [extracellular] <=> Ca2+ [cytosol] + Citrate [cytosol]. rxn11077, encoded by peg.2915.
- H+ [cytosol] + Citrate [cytosol] => H+ [extracellular] + Citrate [extracellular]. citrate uptake (EC 2.A.1.6.-), encoded by cimH.
- Citrate [extracellular] + Mg_Mg [extracellular] <=> Citrate [cytosol] + Mg_Mg [cytosol]. rxn11078, encoded by peg.761.
- 0.5 O2 [cytosol] + 4 H+ [cytosol] + cytochrome-C-red [cytosol] <=> H2O [cytosol] + 4 H+ [extracellular] + cytochrome-C-ox [cytosol]. rxn11082, encoded by peg.1491 and peg.1492 and peg.1493 and peg.1494.
- 3 H+ [cytosol] + Menaquinol [cytosol] + cytochrome-C-ox [cytosol] <=> 3 H+ [extracellular] + mql7 [cytosol] + cytochrome-C-red [cytosol]. rxn11150, encoded by peg.2260 and peg.2259 and peg.2258.
- 2 H+ [extracellular] + FADH2 [cytosol] + mql7 [cytosol] => FAD [cytosol] + Menaquinol [cytosol]. rxn11093, encoded by peg.2847 and peg.2846 and peg.2848.
- H2O [cytosol] + 4 H+ [extracellular] + mql7 [cytosol] => 0.5 O2 [cytosol] + 4 H+ [cytosol] + Menaquinol [cytosol]. rxn11149, encoded by peg.3822 and peg.3821 and peg.3820 and peg.3819.

Genes: peg.3048, peg.3047, peg.3046, peg.3045, peg.3044, pbuEpeg.580, pucIpeg.3654, peg.2877, peg.2876, peg.3402, peg.3932, peg.235, peg.2915, cimH, peg.761, tcyA, tcyB, tcyCpeg.362, peg.361, peg.360, tcyJ, tcyK, tcyL, tcyM, tcyNpeg.2941, peg.2940, peg.2939, peg.2938, ytmN, tcyPpeg.913, peg.3946, peg.1491, peg.1492, peg.1493, peg.1494, peg.2847, peg.2846, peg.2848, peg.2710, peg.2709, peg.2708, peg.2707, peg.1442, dctP, exuT, peg.2745, peg.2746, peg.2747, peg.2748, glnTpeg.243, X5, peg.215, peg.1022, peg.1391, peg.4013, pbuG, peg.946, peg.3976, iolTpeg.623, peg.2214, peg.307, peg.3863, malPpeg.820, mleN, maeN, peg.757, mdxE, mdxF, mdxG, peg.3886, glcP, manP, peg.399, peg.3822, peg.3821, peg.3820, peg.3819, peg.2260, peg.2259, peg.2258, metN, metP, metQ, peg.3658, peg.3659, peg.334, nirCpeg.3811, putP, peg.667, peg.3601, peg.3603, peg.3602, peg.3600, gutP, peg.3810, cysP, ssuA, ssuB, ssuC, peg.780, trpPpeg.1001, pucKpeg.3250, pucJpeg.3249, peg.1550, peg.2211